Pathway: Naphthalene degradation - Brucella suis bv. 2 Bs143CITA
KEGG pathway bsui00626
Organism: Brucella suis bv. 2 Bs143CITA (Prokaryotes > Bacteria > Alphaproteobacteria > Brucella)
Projected from a reference pathway through KEGG orthologs, so not all of it need apply to this organism.
Class: Metabolism > Xenobiotics biodegradation and metabolism

Reactions:
1-Hydroxymethylnaphthalene => 1-Naphthaldehyde. 1-Hydroxymethylnaphthalene + NAD+ <=> 1-Naphthaldehyde + NADH + H+ (R06917, EC 1.1.1.1). Catalysed by S-(hydroxymethyl)glutathione dehydrogenase / alcohol dehydrogenase: BSSP1_I0128; alcohol dehydrogenase, propanol-preferring: BSSP1_I0200, BSSP1_I0640.
(2-Naphthyl)methanol => 2-Naphthaldehyde. (2-Naphthyl)methanol + NAD+ <=> 2-Naphthaldehyde + NADH + H+ (R06927, EC 1.1.1.1). Catalysed by S-(hydroxymethyl)glutathione dehydrogenase / alcohol dehydrogenase: BSSP1_I0128; alcohol dehydrogenase, propanol-preferring: BSSP1_I0200, BSSP1_I0640.
